One subsystem of Path2Models BMID000000142033, a genome-scale metabolic model of Lactobacillus delbrueckii subsp. bulgaricus (strain ATCC 11842 / DSM 20081): 1 reaction and 1 gene.
The model assigns no subsystems; reactions are grouped by the KEGG pathway of their KEGG reaction, so a group may be only a fragment of its pathway. Arrows are two-way because the pipeline did not curate directions.

reaction | equation | compartment | EC | gene rule | PMID
2-Hydroxy-5-methyl-cis,cis-muconate 2-Oxo-5-methyl-cis-muconate isomerase | 2-Hydroxy-5-methyl-cis,cis-muconate <=> 5-methyl-2-oxo-3-hexene-1,6-dioate | intracellular | 5.3.2.- | Ldb0052 | -

Subsystem: Xylene degradation